AGORA2 Micrococcus luteus NCTC 2665: ROS detoxification
Organism: Micrococcus luteus NCTC 2665
3 reactions and 6 genes.
Reactions are grouped by the subsystem they have in other AGORA2 strains.

1. Superoxide Dismutase (SPODM), EC 1.15.1.1
   2 proton + 2 superoxide → Hydrogen peroxide + O2  (cytoplasm)
   Genes: g.1629.peg.418

2. hydrogen peroxide reductase (thioredoxin) (THIORDXi), EC 1.11.1.7
   Hydrogen peroxide + Reduced thioredoxin → 2 Water + Oxidized thioredoxin  (cytoplasm)
   Genes: g.1629.peg.1606 or g.1629.peg.1348 or g.1629.peg.1446

3. Hydrogen-Peroxide:Hydrogen-Peroxide Oxidoreductase Ec:1.11.1.6 (r0010)
   2 Hydrogen peroxide → 2 Water + O2  (cytoplasm)
   Genes: g.1629.peg.1166 or g.1629.peg.1427 or g.1629.peg.1166 or g.1629.peg.1427